One subsystem of GCA_000828055.2 (dienerlab/2026_strain_course), a genome-scale metabolic model of an organism or community that the file does not name: 20 reactions and 18 genes.

- NAD + Ethanol ⇌ H+ + NADH + Acetaldehyde in the cytosol. Ethanol:NAD+ oxidoreductase (EC 1.1.1.1), encoded by CP010523_2_1325 or CP010523_2_1997 or CP010523_2_2268 or CP010523_2_2275 or CP010523_2_2368 or CP010523_2_3166 or CP010523_2_4500 or CP010523_2_5005 or CP010523_2_615 or CP010523_2_944.
- NAD + CoA + Acetaldehyde ⇌ H+ + NADH + Acetyl-CoA in the cytosol. acetaldehyde:NAD+ oxidoreductase (CoA-acetylating) (EC 1.2.1.10), encoded by CP010523_2_1323 or CP010523_2_1997 or CP010523_2_2079.
- NAD + Glycerol ⇌ H+ + NADH + D-Glyceraldehyde in the cytosol. Glycerol:NAD+ oxidoreductase (EC 1.1.1.1), encoded by CP010523_2_1325 or CP010523_2_1365 or CP010523_2_1997 or CP010523_2_2268 or CP010523_2_2275 or CP010523_2_2368 or CP010523_2_2886 or CP010523_2_3083 or CP010523_2_3166 or CP010523_2_3529 or CP010523_2_4158 or CP010523_2_4500 or CP010523_2_5005 or CP010523_2_615 or CP010523_2_696 or CP010523_2_944.
- NAD + CoA + Butanal ⇌ H+ + NADH + Butyryl-CoA in the cytosol. butanal:NAD+ oxidoreductase (CoA-acylating) (EC 1.2.1.10), encoded by CP010523_2_1323 or CP010523_2_1997 or CP010523_2_2079.
- NAD + Retinol ⇌ H+ + NADH + Retinal in the cytosol. Retinol:NAD+ oxidoreductase (EC 1.1.1.1), encoded by CP010523_2_1325 or CP010523_2_1997 or CP010523_2_2268 or CP010523_2_2275 or CP010523_2_2368 or CP010523_2_3166 or CP010523_2_4500 or CP010523_2_5005 or CP010523_2_615 or CP010523_2_944.
- NADH + Mevaldate → NAD + Mevalonic acid in the cytosol. (R)-Mevalonate:NAD+ oxidoreductase (EC 1.1.1.1), encoded by CP010523_2_1325 or CP010523_2_1997 or CP010523_2_2268 or CP010523_2_2275 or CP010523_2_2368 or CP010523_2_3166 or CP010523_2_4500 or CP010523_2_5005 or CP010523_2_615 or CP010523_2_944.
- H+ + NADH + Propanal ⇌ NAD + Optal in the cytosol. Propane-1,3-diol:NAD+ 1-oxidoreductase (EC 1.1.1.1), encoded by CP010523_2_1325 or CP010523_2_1997 or CP010523_2_2268 or CP010523_2_2275 or CP010523_2_2368 or CP010523_2_3166 or CP010523_2_4500 or CP010523_2_5005 or CP010523_2_615 or CP010523_2_944.
- NAD + 2-phenylethanol ⇌ H+ + NADH + alpha-Tolualdehyde in the cytosol. Phenylethylalcohol:NAD+ oxidoreductase (EC 1.1.1.1), encoded by CP010523_2_1325 or CP010523_2_1997 or CP010523_2_2268 or CP010523_2_2275 or CP010523_2_2368 or CP010523_2_3166 or CP010523_2_4500 or CP010523_2_5005 or CP010523_2_615 or CP010523_2_944.
- NAD + Tyrosol ⇌ H+ + NADH + 4-Hydroxyphenylacetaldehyde in the cytosol. 4-Hydroxyphenylethanol:NAD+ oxidoreductase (EC 1.1.1.1), encoded by CP010523_2_1325 or CP010523_2_1997 or CP010523_2_2268 or CP010523_2_2275 or CP010523_2_2368 or CP010523_2_3166 or CP010523_2_4500 or CP010523_2_5005 or CP010523_2_615 or CP010523_2_944.
- NAD + 5beta-Cholestane-3alpha,7alpha,26-triol ⇌ H+ + NADH + 3alpha,7alpha-Dihydroxy-5beta-cholestan-26-al in the cytosol. rxn03282 (EC 1.1.1.1), encoded by CP010523_2_1325 or CP010523_2_1997 or CP010523_2_2268 or CP010523_2_2275 or CP010523_2_2368 or CP010523_2_3166 or CP010523_2_4500 or CP010523_2_5005 or CP010523_2_615 or CP010523_2_944.
- NAD + 3,4-Dihydroxyphenylethyleneglycol ⇌ H+ + NADH + 3,4-Dihydroxymandelaldehyde in the cytosol. 3,4-Dihydroxyphenylethyleneglycol:NAD+ oxidoreductase (EC 1.1.1.1), encoded by CP010523_2_1325 or CP010523_2_1997 or CP010523_2_2268 or CP010523_2_2275 or CP010523_2_2368 or CP010523_2_3166 or CP010523_2_4500 or CP010523_2_5005 or CP010523_2_615 or CP010523_2_944.
- NAD + Isoamyl alcohol ⇌ H+ + NADH + 3-Methylbutanal in the cytosol. 3-Methylbutanol:NAD(P) oxidoreductase (EC 1.1.1.1), encoded by CP010523_2_1325 or CP010523_2_1997 or CP010523_2_2268 or CP010523_2_2275 or CP010523_2_2368 or CP010523_2_3166 or CP010523_2_4500 or CP010523_2_5005 or CP010523_2_615 or CP010523_2_944.
- NAD + 1-Naphthalenemethanol ⇌ H+ + NADH + 1-Naphthaldehyde in the cytosol. 1-hydroxymethylnaphthalene:NAD+ oxidoreductase (EC 1.1.1.1), encoded by CP010523_2_1325 or CP010523_2_1997 or CP010523_2_2268 or CP010523_2_2275 or CP010523_2_2368 or CP010523_2_3166 or CP010523_2_4500 or CP010523_2_5005 or CP010523_2_615 or CP010523_2_944.
- NAD + (2-Naphthyl)methanol ⇌ H+ + NADH + 2-Naphthaldehyde in the cytosol. (2-naphthyl)methanol:NAD+ oxidoreductase (EC 1.1.1.1), encoded by CP010523_2_1325 or CP010523_2_1997 or CP010523_2_2268 or CP010523_2_2275 or CP010523_2_2368 or CP010523_2_3166 or CP010523_2_4500 or CP010523_2_5005 or CP010523_2_615 or CP010523_2_944.
- H+ + NADH + Chloral hydrate → H2O + NAD + Trichloroethanol in the cytosol. Trichloroethanol:NAD+ oxidoreductase (EC 1.1.1.1), encoded by CP010523_2_1325 or CP010523_2_1997 or CP010523_2_2268 or CP010523_2_2275 or CP010523_2_2368 or CP010523_2_3166 or CP010523_2_4500 or CP010523_2_5005 or CP010523_2_615 or CP010523_2_944.
- H+ + NADH + Aldophosphamide ⇌ NAD + Alcophosphamide in the cytosol. alcophosphamide:NAD+ oxidoreductase (EC 1.1.1.1), encoded by CP010523_2_1325 or CP010523_2_1997 or CP010523_2_2268 or CP010523_2_2275 or CP010523_2_2368 or CP010523_2_3166 or CP010523_2_4500 or CP010523_2_5005 or CP010523_2_615 or CP010523_2_944.
- NAD + 2-Phenyl-1,3-propanediol monocarbamate ⇌ H+ + NADH + 3-Carbamoyl-2-phenylpropionaldehyde in the cytosol. 2-phenyl-1,3-propanediol monocarbamate:NAD+ oxidoreductase (EC 1.1.1.1), encoded by CP010523_2_1325 or CP010523_2_1997 or CP010523_2_2268 or CP010523_2_2275 or CP010523_2_2368 or CP010523_2_3166 or CP010523_2_4500 or CP010523_2_5005 or CP010523_2_615 or CP010523_2_944.
- NAD + 4-Hydroxy-5-phenyltetrahydro-1,3-oxazin-2-one ⇌ H+ + NADH + 5-Phenyl-1,3-oxazinane-2,4-dione in the cytosol. 4-hydroxy-5-phenyltetrahydro-1,3-oxazin-2-one:NAD+ oxidoreductase (EC 1.1.1.1), encoded by CP010523_2_1325 or CP010523_2_1997 or CP010523_2_2268 or CP010523_2_2275 or CP010523_2_2368 or CP010523_2_3166 or CP010523_2_4500 or CP010523_2_5005 or CP010523_2_615 or CP010523_2_944.
- NAD + trans-3-Chloro-2-propene-1-ol ⇌ H+ + NADH + 3-Chloroallyl aldehyde in the cytosol. trans-3-Chloro-2-propene-1-ol:NAD+ oxidoreductase (EC 1.1.1.1), encoded by CP010523_2_1325 or CP010523_2_1997 or CP010523_2_2268 or CP010523_2_2275 or CP010523_2_2368 or CP010523_2_3166 or CP010523_2_4500 or CP010523_2_5005 or CP010523_2_615 or CP010523_2_944.
- NAD + cis-3-Chloro-2-propene-1-ol ⇌ H+ + NADH + cis-3-Chloroallyl aldehyde in the cytosol. cis-3-Chloro-2-propene-1-ol:NAD+ oxidoreductase (EC 1.1.1.1), encoded by CP010523_2_1325 or CP010523_2_1997 or CP010523_2_2268 or CP010523_2_2275 or CP010523_2_2368 or CP010523_2_3166 or CP010523_2_4500 or CP010523_2_5005 or CP010523_2_615 or CP010523_2_944.

Subsystem: ethanol degradation I